folate transformations II in an organism or community that the file does not name
Subsystem of filtered-Reactions.tbl (DriesClose/Validation-PaRMMoSaHN), a genome-scale metabolic model of an organism or community that the file does not name. It holds 13 reactions and 5 genes.

1. 5,10-methylenetetrahydrofolate:NADP+ oxidoreductase, EC 1.5.1.5
   NADP + 5-10-Methylenetetrahydrofolate <-> NADPH + 5-10-Methenyltetrahydrofolate  (cytosol)
   Genes: MAHDIM_05015

2. 5,10-Methenyltetrahydrofolate 5-hydrolase(decyclizing), EC 3.5.4.9
   H2O + 5-10-Methenyltetrahydrofolate <-> H+ + 10-Formyltetrahydrofolate  (cytosol)
   Genes: MAHDIM_05015

3. 5,10-Methylenetetrahydrofolate:dUMP C-methyltransferase, EC 2.1.1.45
   5-10-Methylenetetrahydrofolate + dUMP -> Dihydrofolate + dTMP  (cytosol)
   Genes: MAHDIM_08370

4. TMDSf, EC 2.1.1.45
   5-10-Methylenetetrahydrofolate + dUMP + FMNH2 <-> H+ + FMN + Tetrahydrofolate + dTMP  (cytosol)
   Genes: MAHDIM_08370

5. 5,6,7,8-Tetrahydrofolate:NAD+ oxidoreductase, EC 1.5.1.3, 1.5.1.4
   NAD + Tetrahydrofolate <-> H+ + NADH + Dihydrofolate  (cytosol)
   Genes: MAHDIM_06550

6. 5,6,7,8-Tetrahydrofolate:NADP+ oxidoreductase, EC 1.5.1.3, 1.5.1.4
   NADP + Tetrahydrofolate <-> H+ + NADPH + Dihydrofolate  (cytosol)
   Genes: MAHDIM_06550

7. Dihydrofolate:NAD+ oxidoreductase, EC 1.5.1.3, 1.5.1.4
   NAD + Dihydrofolate <-> H+ + NADH + Folate  (cytosol)
   Genes: MAHDIM_06550

8. Dihydrofolate:NADP+ oxidoreductase, EC 1.5.1.3, 1.5.1.4
   H+ + NADPH + Folate -> NADP + Dihydrofolate  (cytosol)
   Genes: MAHDIM_06550

9. 5,6,7,8-tetrahydrofolate:NADP+ oxidoreductase, EC 1.5.1.3, 1.5.1.4
   2 H+ + 2 NADPH + Folate -> 2 NADP + Tetrahydrofolate  (cytosol)
   Genes: MAHDIM_06550

10. Formate:tetrahydrofolate ligase (ADP-forming), EC 6.3.4.3
   ATP + Formate + Tetrahydrofolate -> Phosphate + ADP + 10-Formyltetrahydrofolate  (cytosol)
   Genes: MAHDIM_05765

11. 5,10-Methylenetetrahydrofolate:glycine hydroxymethyltransferase, EC 2.1.2.1
   H2O + Glycine + 5-10-Methylenetetrahydrofolate <-> L-Serine + Tetrahydrofolate  (cytosol)
   Genes: MAHDIM_03505

12. 5,10-methylenetetrahydromethanopterin:glycine hydroxymethyltransferase, EC 2.1.2.1
   L-Serine + H4MPT -> H2O + Glycine + 5,10-Methylenetetrahydromethanopterin  (cytosol)
   Genes: MAHDIM_03505 Closed in the default model.

13. 5,6,7,8-Tetrahydrofolate:NAD+ oxidoreductase, EC 1.5.1.3, 1.5.1.4
   2 H+ + 2 NADH + Folate -> 2 NAD + Tetrahydrofolate  (cytosol)
   Genes: MAHDIM_06550